Pathway: Metabolic pathways - Aeromonas hydrophila MX16A (part 2 of 9)
KEGG pathway aaj01100
Organism: Aeromonas hydrophila MX16A (Prokaryotes > Bacteria > other Gammaproteobacteria > Aeromonas)
Derived from the reference map by orthology, which does not show that the pathway is active here.

Glycolysis (Embden-Meyerhof pathway), glucose => pyruvate (module M00001, complete in this genome)
3. D-Fructose 6-phosphate <=> D-Fructose 1,6-bisphosphate. ATP + D-Fructose 6-phosphate <=> ADP + D-Fructose 1,6-bisphosphate (R00756, EC 2.7.1.11). Catalysed by 6-phosphofructokinase 1: BOQ57_10350.
4. D-Fructose 1,6-bisphosphate <=> Glycerone phosphate + D-Glyceraldehyde 3-phosphate (R01068, EC 4.1.2.13). Catalysed by fructose-bisphosphate aldolase, class II: BOQ57_03870.
5. Glycerone phosphate <=> D-Glyceraldehyde 3-phosphate. D-Glyceraldehyde 3-phosphate <=> Glycerone phosphate (R01015, EC 5.3.1.1). Catalysed by triosephosphate isomerase (TIM): BOQ57_10355, BOQ57_16940.
6. D-Glyceraldehyde 3-phosphate <=> 3-Phospho-D-glyceroyl phosphate. D-Glyceraldehyde 3-phosphate + Orthophosphate + NAD+ <=> 3-Phospho-D-glyceroyl phosphate + NADH + H+ (R01061, EC 1.2.1.12). Catalysed by glyceraldehyde 3-phosphate dehydrogenase (phosphorylating): BOQ57_17215, BOQ57_18880.
7. 3-Phospho-D-glyceroyl phosphate <=> 3-Phospho-D-glycerate. ATP + 3-Phospho-D-glycerate <=> ADP + 3-Phospho-D-glyceroyl phosphate (R01512, EC 2.7.2.3). Catalysed by phosphoglycerate kinase: BOQ57_03865.
8. 3-Phospho-D-glycerate <=> 2-Phospho-D-glycerate. 2-Phospho-D-glycerate <=> 3-Phospho-D-glycerate (R01518, EC 5.4.2.12). Catalysed by 2,3-bisphosphoglycerate-independent phosphoglycerate mutase: BOQ57_01360.
9. 2-Phospho-D-glycerate <=> Phosphoenolpyruvate. 2-Phospho-D-glycerate <=> Phosphoenolpyruvate + H2O (R00658, EC 4.2.1.11). Catalysed by enolase 1/2/3: BOQ57_04065.
10. Phosphoenolpyruvate <=> Pyruvate. ATP + Pyruvate <=> ADP + Phosphoenolpyruvate (R00200, EC 2.7.1.40). Catalysed by pyruvate kinase: BOQ57_06565, BOQ57_15645.

Heme biosynthesis, plants and bacteria, glutamate => heme (module M00121, complete in this genome)
1. L-Glutamate <=> L-Glutamyl-tRNA(Glu). tRNA(Glu) + L-Glutamate + ATP <=> L-Glutamyl-tRNA(Glu) + Diphosphate + AMP (R05578, EC 6.1.1.17). Catalysed by glutamyl-tRNA synthetase: BOQ57_17625.
2. L-Glutamyl-tRNA(Glu) <=> (S)-4-Amino-5-oxopentanoate. L-Glutamyl-tRNA(Glu) + NADPH + H+ <=> (S)-4-Amino-5-oxopentanoate + tRNA(Glu) + NADP+ (R04109, EC 1.2.1.70). Catalysed by glutamyl-tRNA reductase: BOQ57_16140.
3. (S)-4-Amino-5-oxopentanoate <=> 5-Aminolevulinate. 5-Aminolevulinate <=> (S)-4-Amino-5-oxopentanoate (R02272, EC 5.4.3.8). Catalysed by glutamate-1-semialdehyde 2,1-aminomutase: BOQ57_18385.
4. 5-Aminolevulinate <=> Porphobilinogen. 2 5-Aminolevulinate <=> Porphobilinogen + 2 H2O (R00036, EC 4.2.1.24). Catalysed by porphobilinogen synthase: BOQ57_00295.
5. Porphobilinogen <=> Hydroxymethylbilane. 4 Porphobilinogen + H2O <=> Hydroxymethylbilane + 4 Ammonia (R00084, EC 2.5.1.61). Catalysed by hydroxymethylbilane synthase: BOQ57_02265.
6. Hydroxymethylbilane <=> Uroporphyrinogen III. Hydroxymethylbilane <=> Uroporphyrinogen III + H2O (R03165, EC 4.2.1.75). Catalysed by uroporphyrinogen-III synthase: BOQ57_02260.
7. Uroporphyrinogen III <=> Coproporphyrinogen III. Uroporphyrinogen III <=> Coproporphyrinogen III + 4 CO2 (R03197, EC 4.1.1.37). Catalysed by uroporphyrinogen decarboxylase: BOQ57_03850.
8. Coproporphyrinogen III <=> Protoporphyrinogen IX. Coproporphyrinogen III + Oxygen <=> Protoporphyrinogen IX + 2 CO2 + 2 H2O (R03220, EC 1.3.3.3). Catalysed by coproporphyrinogen III oxidase: BOQ57_01210. Alternatively: Coproporphyrinogen III + 2 S-Adenosyl-L-methionine <=> Protoporphyrinogen IX + 2 CO2 + 2 L-Methionine + 2 5'-Deoxyadenosine (R06895, EC 1.3.98.3). Catalysed by oxygen-independent coproporphyrinogen III oxidase: BOQ57_01250.
9. Protoporphyrinogen IX <=> Protoporphyrin. Protoporphyrinogen IX + 3 Quinone <=> Protoporphyrin + 3 Hydroquinone (R09489, EC 1.3.5.3). Catalysed by menaquinone-dependent protoporphyrinogen oxidase: BOQ57_00580.
10. Protoporphyrin <=> Heme. Protoporphyrin + Fe2+ <=> Heme + 2 H+ (R00310, EC 4.98.1.1). Catalysed by protoporphyrin/coproporphyrin ferrochelatase: BOQ57_12745.

Histidine biosynthesis, PRPP => histidine (module M00026, complete in this genome)
1. 5-Phospho-alpha-D-ribose 1-diphosphate <=> 1-(5-Phospho-D-ribosyl)-ATP. 1-(5-Phospho-D-ribosyl)-ATP + Diphosphate <=> ATP + 5-Phospho-alpha-D-ribose 1-diphosphate (R01071, EC 2.4.2.17). Catalysed by ATP phosphoribosyltransferase: BOQ57_11670.
2. 1-(5-Phospho-D-ribosyl)-ATP <=> Phosphoribosyl-AMP. 1-(5-Phospho-D-ribosyl)-ATP + H2O <=> Phosphoribosyl-AMP + Diphosphate (R04035, EC 3.6.1.31). Catalysed by phosphoribosyl-AMP cyclohydrolase / phosphoribosyl-ATP pyrophosphohydrolase: BOQ57_11720.
3. Phosphoribosyl-AMP <=> 5-(5-Phospho-D-ribosylaminoformimino)-1-(5-phosphoribosyl)-imidazole-4-carboxamide. Phosphoribosyl-AMP + H2O <=> 5-(5-Phospho-D-ribosylaminoformimino)-1-(5-phosphoribosyl)-imidazole-4-carboxamide (R04037, EC 3.5.4.19). Catalysed by phosphoribosyl-AMP cyclohydrolase / phosphoribosyl-ATP pyrophosphohydrolase: BOQ57_11720.
4. 5-(5-Phospho-D-ribosylaminoformimino)-1-(5-phosphoribosyl)-imidazole-4-carboxamide <=> N-(5'-Phospho-D-1'-ribulosylformimino)-5-amino-1-(5''-phospho-D-ribosyl)-4-imidazolecarboxamide (R04640, EC 5.3.1.16). Catalysed by phosphoribosylformimino-5-aminoimidazole carboxamide ribotide isomerase: BOQ57_11695.
5. N-(5'-Phospho-D-1'-ribulosylformimino)-5-amino-1-(5''-phospho-D-ribosyl)-4-imidazolecarboxamide <=> D-erythro-1-(Imidazol-4-yl)glycerol 3-phosphate. N-(5'-Phospho-D-1'-ribulosylformimino)-5-amino-1-(5''-phospho-D-ribosyl)-4-imidazolecarboxamide + L-Glutamine <=> D-erythro-1-(Imidazol-4-yl)glycerol 3-phosphate + 1-(5'-Phosphoribosyl)-5-amino-4-imidazolecarboxamide + L-Glutamate (R04558, EC 4.3.2.10). Catalysed by imidazole glycerol-phosphate synthase subunit HisF: BOQ57_11715, BOQ57_14830; imidazole glycerol-phosphate synthase subunit HisH: BOQ57_11690, BOQ57_14835.
6. D-erythro-1-(Imidazol-4-yl)glycerol 3-phosphate <=> 3-(Imidazol-4-yl)-2-oxopropyl phosphate. D-erythro-1-(Imidazol-4-yl)glycerol 3-phosphate <=> 3-(Imidazol-4-yl)-2-oxopropyl phosphate + H2O (R03457, EC 4.2.1.19). Catalysed by imidazoleglycerol-phosphate dehydratase / histidinol-phosphatase: BOQ57_11685.
7. 3-(Imidazol-4-yl)-2-oxopropyl phosphate <=> L-Histidinol phosphate. L-Histidinol phosphate + 2-Oxoglutarate <=> 3-(Imidazol-4-yl)-2-oxopropyl phosphate + L-Glutamate (R03243, EC 2.6.1.9). Catalysed by histidinol-phosphate aminotransferase: BOQ57_11680.
8. L-Histidinol phosphate <=> L-Histidinol. L-Histidinol phosphate + H2O <=> L-Histidinol + Orthophosphate (R03013, EC 3.1.3.15). Catalysed by imidazoleglycerol-phosphate dehydratase / histidinol-phosphatase: BOQ57_11685; histidinol-phosphatase: BOQ57_20795.
9. L-Histidinol <=> L-Histidinal. L-Histidinol + NAD+ <=> L-Histidinal + NADH + H+ (R03012, EC 1.1.1.23). Catalysed by histidinol dehydrogenase: BOQ57_11675.
10. L-Histidinal <=> L-Histidine. L-Histidinal + H2O + NAD+ <=> L-Histidine + NADH + H+ (R01163, EC 1.1.1.23). Catalysed by histidinol dehydrogenase: BOQ57_11675.

KDO2-lipid A biosynthesis, Raetz pathway, LpxL-LpxM type (module M00060, complete in this genome)
1. UDP-N-acetyl-alpha-D-glucosamine <=> UDP-3-O-(3-hydroxytetradecanoyl)-N-acetylglucosamine. (3R)-3-Hydroxytetradecanoyl-[acyl-carrier protein] + UDP-N-acetyl-alpha-D-glucosamine <=> Acyl-carrier protein + UDP-3-O-(3-hydroxytetradecanoyl)-N-acetylglucosamine (R04567, EC 2.3.1.129). Catalysed by UDP-N-acetylglucosamine acyltransferase: BOQ57_05755.
2. UDP-3-O-(3-hydroxytetradecanoyl)-N-acetylglucosamine <=> UDP-3-O-(3-hydroxytetradecanoyl)-D-glucosamine. UDP-3-O-(3-hydroxytetradecanoyl)-N-acetylglucosamine + H2O <=> UDP-3-O-(3-hydroxytetradecanoyl)-D-glucosamine + Acetate (R04587, EC 3.5.1.108). Catalysed by UDP-3-O-[3-hydroxymyristoyl] N-acetylglucosamine deacetylase: BOQ57_20245.
3. UDP-3-O-(3-hydroxytetradecanoyl)-D-glucosamine <=> UDP-2,3-bis(3-hydroxytetradecanoyl)glucosamine. UDP-3-O-(3-hydroxytetradecanoyl)-D-glucosamine + (3R)-3-Hydroxytetradecanoyl-[acyl-carrier protein] <=> UDP-2,3-bis(3-hydroxytetradecanoyl)glucosamine + Acyl-carrier protein (R04550, EC 2.3.1.191). Catalysed by UDP-3-O-[3-hydroxymyristoyl] glucosamine N-acyltransferase: BOQ57_05745.
4. UDP-2,3-bis(3-hydroxytetradecanoyl)glucosamine <=> Lipid X. UDP-2,3-bis(3-hydroxytetradecanoyl)glucosamine + H2O <=> UMP + Lipid X (R04549, EC 3.6.1.54). Catalysed by UDP-2,3-diacylglucosamine hydrolase: BOQ57_14170.
5. UDP-2,3-bis(3-hydroxytetradecanoyl)glucosamine + Lipid X <=> Lipid A disaccharide. UDP-2,3-bis(3-hydroxytetradecanoyl)glucosamine + Lipid X <=> UDP + Lipid A disaccharide (R04606, EC 2.4.1.182). Catalysed by lipid-A-disaccharide synthase: BOQ57_05760.
6. Lipid A disaccharide <=> 2,3,2'3'-Tetrakis(3-hydroxytetradecanoyl)-D-glucosaminyl-1,6-beta-D-glucosamine 1,4'-bisphosphate. ATP + Lipid A disaccharide <=> ADP + 2,3,2'3'-Tetrakis(3-hydroxytetradecanoyl)-D-glucosaminyl-1,6-beta-D-glucosamine 1,4'-bisphosphate (R04657, EC 2.7.1.130). Catalysed by tetraacyldisaccharide 4'-kinase: BOQ57_14260.
7. 2,3,2'3'-Tetrakis(3-hydroxytetradecanoyl)-D-glucosaminyl-1,6-beta-D-glucosamine 1,4'-bisphosphate <=> 3-Deoxy-D-manno-octulosonyl-lipid IV(A). 2,3,2'3'-Tetrakis(3-hydroxytetradecanoyl)-D-glucosaminyl-1,6-beta-D-glucosamine 1,4'-bisphosphate + CMP-3-deoxy-D-manno-octulosonate <=> 3-Deoxy-D-manno-octulosonyl-lipid IV(A) + CMP (R04658, EC 2.4.99.12). Catalysed by 3-deoxy-D-manno-octulosonic-acid transferase: BOQ57_00720.
8. 3-Deoxy-D-manno-octulosonyl-lipid IV(A) <=> KDO2-lipid IVA. 3-Deoxy-D-manno-octulosonyl-lipid IV(A) + CMP-3-deoxy-D-manno-octulosonate <=> KDO2-lipid IVA + CMP (R05074, EC 2.4.99.13). Catalysed by 3-deoxy-D-manno-octulosonic-acid transferase: BOQ57_00720.
9. KDO2-lipid IVA <=> Lauroyl-KDO2-lipid IV(A). Dodecanoyl-[acyl-carrier protein] + KDO2-lipid IVA <=> Lauroyl-KDO2-lipid IV(A) + Acyl-carrier protein (R05146, EC 2.3.1.241). Catalysed by Kdo2-lipid IVA lauroyltransferase/acyltransferase: BOQ57_19680.
10. Lauroyl-KDO2-lipid IV(A) <=> KDO2-lipid A. Tetradecanoyl-[acp] + Lauroyl-KDO2-lipid IV(A) <=> KDO2-lipid A + Acyl-carrier protein (R05075, EC 2.3.1.243). Catalysed by lauroyl-Kdo2-lipid IVA myristoyltransferase: BOQ57_12125, BOQ57_12130.

Lysine biosynthesis, succinyl-DAP pathway, aspartate => lysine (module M00016, complete in this genome)
1. L-Aspartate <=> 4-Phospho-L-aspartate. ATP + L-Aspartate <=> ADP + 4-Phospho-L-aspartate (R00480, EC 2.7.2.4). Catalysed by aspartate kinase: BOQ57_13165, BOQ57_19405; bifunctional aspartokinase / homoserine dehydrogenase 1: BOQ57_15475; bifunctional aspartokinase / homoserine dehydrogenase 2: BOQ57_02860.
2. 4-Phospho-L-aspartate <=> L-Aspartate 4-semialdehyde. L-Aspartate 4-semialdehyde + Orthophosphate + NADP+ <=> 4-Phospho-L-aspartate + NADPH + H+ (R02291, EC 1.2.1.11). Catalysed by aspartate-semialdehyde dehydrogenase: BOQ57_09805, BOQ57_13735.
3. L-Aspartate 4-semialdehyde <=> (2S,4S)-4-Hydroxy-2,3,4,5-tetrahydrodipicolinate. L-Aspartate 4-semialdehyde + Pyruvate <=> (2S,4S)-4-Hydroxy-2,3,4,5-tetrahydrodipicolinate + H2O (R10147, EC 4.3.3.7). Catalysed by 4-hydroxy-tetrahydrodipicolinate synthase: BOQ57_04435, BOQ57_19845.
4. (2S,4S)-4-Hydroxy-2,3,4,5-tetrahydrodipicolinate <=> 2,3,4,5-Tetrahydrodipicolinate. 2,3,4,5-Tetrahydrodipicolinate + NAD+ + H2O <=> (2S,4S)-4-Hydroxy-2,3,4,5-tetrahydrodipicolinate + NADH + H+ (R04198, EC 1.17.1.8). Catalysed by 4-hydroxy-tetrahydrodipicolinate reductase: BOQ57_14010. Alternatively: 2,3,4,5-Tetrahydrodipicolinate + NADP+ + H2O <=> (2S,4S)-4-Hydroxy-2,3,4,5-tetrahydrodipicolinate + NADPH + H+ (R04199, EC 1.17.1.8). Catalysed by 4-hydroxy-tetrahydrodipicolinate reductase: BOQ57_14010.
5. 2,3,4,5-Tetrahydrodipicolinate <=> N-Succinyl-2-L-amino-6-oxoheptanedioate. Succinyl-CoA + 2,3,4,5-Tetrahydrodipicolinate + H2O <=> CoA + N-Succinyl-2-L-amino-6-oxoheptanedioate (R04365, EC 2.3.1.117). Catalysed by 2,3,4,5-tetrahydropyridine-2,6-dicarboxylate N-succinyltransferase: BOQ57_05680.
6. N-Succinyl-2-L-amino-6-oxoheptanedioate <=> N-Succinyl-LL-2,6-diaminoheptanedioate. N-Succinyl-LL-2,6-diaminoheptanedioate + 2-Oxoglutarate <=> N-Succinyl-2-L-amino-6-oxoheptanedioate + L-Glutamate (R04475, EC 2.6.1.17). Catalysed by acetylornithine/N-succinyldiaminopimelate aminotransferase: BOQ57_16305.
7. N-Succinyl-LL-2,6-diaminoheptanedioate <=> LL-2,6-Diaminoheptanedioate. N-Succinyl-LL-2,6-diaminoheptanedioate + H2O <=> Succinate + LL-2,6-Diaminoheptanedioate (R02734, EC 3.5.1.18). Catalysed by succinyl-diaminopimelate desuccinylase: BOQ57_07135.
8. LL-2,6-Diaminoheptanedioate <=> meso-2,6-Diaminoheptanedioate (R02735, EC 5.1.1.7). Catalysed by diaminopimelate epimerase: BOQ57_02295.
9. meso-2,6-Diaminoheptanedioate <=> L-Lysine. meso-2,6-Diaminoheptanedioate <=> L-Lysine + CO2 (R00451, EC 4.1.1.20). Catalysed by diaminopimelate decarboxylase: BOQ57_02290.

Methionine biosynthesis, aspartate => homoserine => methionine (module M00017, complete in this genome)
1. L-Aspartate <=> 4-Phospho-L-aspartate. Reaction R00480 (BOQ57_13165, BOQ57_19405, BOQ57_15475, BOQ57_02860), as in step 1 of module M00016.
2. 4-Phospho-L-aspartate <=> L-Aspartate 4-semialdehyde. Reaction R02291 (BOQ57_09805, BOQ57_13735), as in step 2 of module M00016.
3. L-Aspartate 4-semialdehyde <=> L-Homoserine. L-Homoserine + NAD+ <=> L-Aspartate 4-semialdehyde + NADH + H+ (R01773, EC 1.1.1.3). Catalysed by bifunctional aspartokinase / homoserine dehydrogenase 1: BOQ57_15475; bifunctional aspartokinase / homoserine dehydrogenase 2: BOQ57_02860. Alternatively: L-Homoserine + NADP+ <=> L-Aspartate 4-semialdehyde + NADPH + H+ (R01775, EC 1.1.1.3). Catalysed by bifunctional aspartokinase / homoserine dehydrogenase 1: BOQ57_15475; bifunctional aspartokinase / homoserine dehydrogenase 2: BOQ57_02860.
4. L-Homoserine <=> O-Succinyl-L-homoserine. Succinyl-CoA + L-Homoserine <=> CoA + O-Succinyl-L-homoserine (R01777, EC 2.3.1.46). Catalysed by homoserine O-succinyltransferase/O-acetyltransferase: BOQ57_02370.
5. O-Succinyl-L-homoserine <=> L-Cystathionine. O-Succinyl-L-homoserine + L-Cysteine <=> L-Cystathionine + Succinate (R03260, EC 2.5.1.48). Catalysed by cystathionine gamma-synthase: BOQ57_02855.
6. From the product of step 3: L-Homoserine <=> O-Phospho-L-homoserine. ATP + L-Homoserine <=> ADP + O-Phospho-L-homoserine (R01771, EC 2.7.1.39). Catalysed by homoserine kinase: BOQ57_15470.
7. O-Phospho-L-homoserine <=> L-Cystathionine. Reaction R13363. No gene is listed for this step.
8. L-Cystathionine <=> L-Homocysteine. L-Cystathionine + H2O <=> L-Homocysteine + Ammonia + Pyruvate (R01286, EC 4.4.1.13). Catalysed by cysteine-S-conjugate beta-lyase: BOQ57_06980, BOQ57_15930.
9. L-Homocysteine <=> L-Methionine. 5-Methyltetrahydrofolate + L-Homocysteine <=> Tetrahydrofolate + L-Methionine (R00946, EC 2.1.1.13). Catalysed by 5-methyltetrahydrofolate--homocysteine methyltransferase: BOQ57_02070. Alternatively: 5-Methyltetrahydropteroyltri-L-glutamate + L-Homocysteine <=> Tetrahydropteroyltri-L-glutamate + L-Methionine (R04405, EC 2.1.1.14). Catalysed by 5-methyltetrahydropteroyltriglutamate--homocysteine methyltransferase: BOQ57_09860.

Riboflavin biosynthesis, plants and bacteria, GTP => riboflavin/FMN/FAD (module M00125, complete in this genome)
1. GTP <=> 2,5-Diamino-6-(5-phospho-D-ribosylamino)pyrimidin-4(3H)-one. GTP + 4 H2O <=> Formate + 2,5-Diamino-6-(5-phospho-D-ribosylamino)pyrimidin-4(3H)-one + 2 Orthophosphate (R00425, EC 3.5.4.25). Catalysed by GTP cyclohydrolase II: BOQ57_08860; 3,4-dihydroxy 2-butanone 4-phosphate synthase / GTP cyclohydrolase II: BOQ57_17050.
2. 2,5-Diamino-6-(5-phospho-D-ribosylamino)pyrimidin-4(3H)-one <=> 5-Amino-6-(5'-phosphoribosylamino)uracil. 2,5-Diamino-6-(5-phospho-D-ribosylamino)pyrimidin-4(3H)-one + H2O <=> 5-Amino-6-(5'-phosphoribosylamino)uracil + Ammonia (R03459, EC 3.5.4.26). Catalysed by diaminohydroxyphosphoribosylaminopyrimidine deaminase / 5-amino-6-(5-phosphoribosylamino)uracil reductase: BOQ57_17060.
3. 5-Amino-6-(5'-phosphoribosylamino)uracil <=> 5-Amino-6-(5'-phospho-D-ribitylamino)uracil. 5-Amino-6-(5'-phospho-D-ribitylamino)uracil + NADP+ <=> 5-Amino-6-(5'-phosphoribosylamino)uracil + NADPH + H+ (R03458, EC 1.1.1.193). Catalysed by diaminohydroxyphosphoribosylaminopyrimidine deaminase / 5-amino-6-(5-phosphoribosylamino)uracil reductase: BOQ57_17060.
4. 5-Amino-6-(5'-phospho-D-ribitylamino)uracil <=> 5-Amino-6-(1-D-ribitylamino)uracil. 5-Amino-6-(5'-phospho-D-ribitylamino)uracil + H2O <=> 5-Amino-6-(1-D-ribitylamino)uracil + Orthophosphate (R07280, EC 3.1.3.104). Catalysed by FMN hydrolase / 5-amino-6-(5-phospho-D-ribitylamino)uracil phosphatase: BOQ57_02310.
5. New starting compound: D-Ribulose 5-phosphate <=> L-3,4-Dihydroxybutan-2-one 4-phosphate. D-Ribulose 5-phosphate <=> L-3,4-Dihydroxybutan-2-one 4-phosphate + Formate (R07281, EC 4.1.99.12). Catalysed by 3,4-dihydroxy 2-butanone 4-phosphate synthase: BOQ57_06370; 3,4-dihydroxy 2-butanone 4-phosphate synthase / GTP cyclohydrolase II: BOQ57_17050.
6. 5-Amino-6-(1-D-ribitylamino)uracil + L-3,4-Dihydroxybutan-2-one 4-phosphate <=> 6,7-Dimethyl-8-(D-ribityl)lumazine. 5-Amino-6-(1-D-ribitylamino)uracil + L-3,4-Dihydroxybutan-2-one 4-phosphate <=> 6,7-Dimethyl-8-(D-ribityl)lumazine + 2 H2O + Orthophosphate (R04457, EC 2.5.1.78). Catalysed by 6,7-dimethyl-8-ribityllumazine synthase: BOQ57_17040.
7. 6,7-Dimethyl-8-(D-ribityl)lumazine <=> Riboflavin. 2 6,7-Dimethyl-8-(D-ribityl)lumazine <=> Riboflavin + 5-Amino-6-(1-D-ribitylamino)uracil (R00066, EC 2.5.1.9). Catalysed by riboflavin synthase: BOQ57_12060, BOQ57_17055.
8. Riboflavin <=> FMN. ATP + Riboflavin <=> ADP + FMN (R00549, EC 2.7.1.26). Catalysed by riboflavin kinase / FMN adenylyltransferase: BOQ57_03345.
9. FMN <=> FAD. ATP + FMN <=> Diphosphate + FAD (R00161, EC 2.7.7.2). Catalysed by riboflavin kinase / FMN adenylyltransferase: BOQ57_03345.

Leucine degradation, leucine => acetoacetate + acetyl-CoA (module M00036, complete in this genome)
1. L-Leucine <=> 4-Methyl-2-oxopentanoate. L-Leucine + 2-Oxoglutarate <=> 4-Methyl-2-oxopentanoate + L-Glutamate (R01090, EC 2.6.1.42). Catalysed by branched-chain amino acid aminotransferase: BOQ57_21695.
2. 4-Methyl-2-oxopentanoate + Enzyme N6-(lipoyl)lysine => [Dihydrolipoyllysine-residue (2-methylpropanoyl)transferase] S-(3-methylbutanoyl)dihydrolipoyllysine. 4-Methyl-2-oxopentanoate + Thiamin diphosphate <=> 3-Methyl-1-hydroxybutyl-ThPP + CO2 (R07601, EC 1.2.4.4). Catalysed by 2-oxoisovalerate dehydrogenase E1 component subunit alpha: BOQ57_14705; 2-oxoisovalerate dehydrogenase E1 component subunit beta: BOQ57_14700. Then: 3-Methyl-1-hydroxybutyl-ThPP + Enzyme N6-(lipoyl)lysine <=> [Dihydrolipoyllysine-residue (2-methylpropanoyl)transferase] S-(3-methylbutanoyl)dihydrolipoyllysine + Thiamin diphosphate (R07602, EC 1.2.4.4). Catalysed by 2-oxoisovalerate dehydrogenase E1 component subunit alpha: BOQ57_14705; 2-oxoisovalerate dehydrogenase E1 component subunit beta: BOQ57_14700.
3. [Dihydrolipoyllysine-residue (2-methylpropanoyl)transferase] S-(3-methylbutanoyl)dihydrolipoyllysine <=> 3-Methylbutanoyl-CoA + Enzyme N6-(dihydrolipoyl)lysine. 3-Methylbutanoyl-CoA + Enzyme N6-(dihydrolipoyl)lysine <=> CoA + [Dihydrolipoyllysine-residue (2-methylpropanoyl)transferase] S-(3-methylbutanoyl)dihydrolipoyllysine (R04097, EC 2.3.1.168). Catalysed by 2-oxoisovalerate dehydrogenase E2 component (dihydrolipoyl transacylase): BOQ57_14695.
4. Enzyme N6-(dihydrolipoyl)lysine <=> Enzyme N6-(lipoyl)lysine. Reaction R07618 (BOQ57_20150), as in step 6 of module M00009.
5. From the product of step 3: 3-Methylbutanoyl-CoA <=> 3-Methylcrotonyl-CoA. 3-Methylbutanoyl-CoA + FAD <=> 3-Methylcrotonyl-CoA + FADH2 (R04095, EC 1.3.8.4). Catalysed by isovaleryl-CoA dehydrogenase: BOQ57_12320.
6. 3-Methylcrotonyl-CoA <=> 3-Methylglutaconyl-CoA. ATP + 3-Methylcrotonyl-CoA + HCO3- <=> ADP + Orthophosphate + 3-Methylglutaconyl-CoA (R04138, EC 6.4.1.4). Catalysed by 3-methylcrotonyl-CoA carboxylase alpha subunit: BOQ57_12335; 3-methylcrotonyl-CoA carboxylase beta subunit: BOQ57_12325.
7. 3-Methylglutaconyl-CoA <=> (S)-3-Hydroxy-3-methylglutaryl-CoA. (S)-3-Hydroxy-3-methylglutaryl-CoA <=> 3-Methylglutaconyl-CoA + H2O (R02085, EC 4.2.1.18). Catalysed by methylglutaconyl-CoA hydratase: BOQ57_12330.
8. (S)-3-Hydroxy-3-methylglutaryl-CoA <=> Acetoacetate. (S)-3-Hydroxy-3-methylglutaryl-CoA <=> Acetyl-CoA + Acetoacetate (R01360, EC 4.1.3.4). Catalysed by hydroxymethylglutaryl-CoA lyase: BOQ57_12340.

Menaquinone biosynthesis, chorismate (+ polyprenyl-PP) => menaquinol (module M00116, complete in this genome)
1. Chorismate <=> Isochorismate (R01717, EC 5.4.4.2). Catalysed by isochorismate synthase: BOQ57_12700; menaquinone-specific isochorismate synthase: BOQ57_02570.
2. Isochorismate <=> 2-Succinyl-5-enolpyruvyl-6-hydroxy-3-cyclohexene-1-carboxylate. Isochorismate + 2-Oxoglutarate <=> 2-Succinyl-5-enolpyruvyl-6-hydroxy-3-cyclohexene-1-carboxylate + CO2 (R08165, EC 2.2.1.9). Catalysed by 2-succinyl-5-enolpyruvyl-6-hydroxy-3-cyclohexene-1-carboxylate synthase: BOQ57_02565.
3. 2-Succinyl-5-enolpyruvyl-6-hydroxy-3-cyclohexene-1-carboxylate <=> (1R,6R)-6-Hydroxy-2-succinylcyclohexa-2,4-diene-1-carboxylate. 2-Succinyl-5-enolpyruvyl-6-hydroxy-3-cyclohexene-1-carboxylate <=> (1R,6R)-6-Hydroxy-2-succinylcyclohexa-2,4-diene-1-carboxylate + Pyruvate (R08166, EC 4.2.99.20). Catalysed by 2-succinyl-6-hydroxy-2,4-cyclohexadiene-1-carboxylate synthase: BOQ57_02560.
4. (1R,6R)-6-Hydroxy-2-succinylcyclohexa-2,4-diene-1-carboxylate <=> 2-Succinylbenzoate. 2-Succinylbenzoate + H2O <=> (1R,6R)-6-Hydroxy-2-succinylcyclohexa-2,4-diene-1-carboxylate (R04031, EC 4.2.1.113). Catalysed by o-succinylbenzoate synthase: BOQ57_02550.
5. 2-Succinylbenzoate <=> 2-Succinylbenzoyl-CoA. ATP + 2-Succinylbenzoate + CoA <=> AMP + Diphosphate + 2-Succinylbenzoyl-CoA (R04030, EC 6.2.1.26). Catalysed by o-succinylbenzoate---CoA ligase: BOQ57_02545.
6. 2-Succinylbenzoyl-CoA <=> 1,4-Dihydroxy-2-naphthoyl-CoA. 2-Succinylbenzoyl-CoA <=> 1,4-Dihydroxy-2-naphthoyl-CoA + H2O (R07263, EC 4.1.3.36). Catalysed by naphthoate synthase: BOQ57_02555.
7. 1,4-Dihydroxy-2-naphthoyl-CoA <=> 1,4-Dihydroxy-2-naphthoate. 1,4-Dihydroxy-2-naphthoyl-CoA + H2O <=> 1,4-Dihydroxy-2-naphthoate + CoA (R07262, EC 3.1.2.28). Catalysed by 1,4-dihydroxy-2-naphthoyl-CoA hydrolase: BOQ57_13555.
8. 1,4-Dihydroxy-2-naphthoate + all-trans-Polyprenyl diphosphate <=> Demethylmenaquinol. all-trans-Polyprenyl diphosphate + 1,4-Dihydroxy-2-naphthoate <=> Demethylmenaquinol + Diphosphate + CO2 (R10757, EC 2.5.1.74). Catalysed by 1,4-dihydroxy-2-naphthoate polyprenyltransferase: BOQ57_02575.
9. Demethylmenaquinol <=> Menaquinol. Demethylmenaquinol + S-Adenosyl-L-methionine <=> Menaquinol + S-Adenosyl-L-homocysteine (R09736, EC 2.1.1.163). Catalysed by demethylmenaquinone methyltransferase / 2-methoxy-6-polyprenyl-1,4-benzoquinol methylase: BOQ57_00260.

Ubiquinone biosynthesis, prokaryotes, chorismate (+ polyprenyl-PP) => ubiquinol (module M00117, complete in this genome)
1. Chorismate <=> 4-Hydroxybenzoate. 4-Hydroxybenzoate + Pyruvate <=> Chorismate (R01302, EC 4.1.3.40). Catalysed by chorismate lyase: BOQ57_00760.
2. 4-Hydroxybenzoate + all-trans-Polyprenyl diphosphate <=> 4-Hydroxy-3-polyprenylbenzoate. all-trans-Polyprenyl diphosphate + 4-Hydroxybenzoate <=> 4-Hydroxy-3-polyprenylbenzoate + Diphosphate (R05000, EC 2.5.1.39). Catalysed by 4-hydroxybenzoate polyprenyltransferase: BOQ57_00765.
3. 4-Hydroxy-3-polyprenylbenzoate <=> 2-Polyprenylphenol. 2-Polyprenylphenol + CO2 <=> 4-Hydroxy-3-polyprenylbenzoate (R04985, EC 4.1.1.98). Catalysed by 4-hydroxy-3-polyprenylbenzoate decarboxylase: BOQ57_00345; flavin prenyltransferase: BOQ57_18530.
4. 2-Polyprenylphenol <=> 2-Polyprenyl-6-hydroxyphenol. 2-Polyprenylphenol + NADPH + H+ + Oxygen <=> 2-Polyprenyl-6-hydroxyphenol + NADP+ + H2O (R08768, EC 1.14.13.240). Catalysed by 2-polyprenylphenol 6-hydroxylase: BOQ57_08415.
5. 2-Polyprenyl-6-hydroxyphenol <=> 2-Polyprenyl-6-methoxyphenol. 2-Polyprenyl-6-hydroxyphenol + S-Adenosyl-L-methionine <=> 2-Polyprenyl-6-methoxyphenol + S-Adenosyl-L-homocysteine (R08769, EC 2.1.1.222). Catalysed by 2-polyprenyl-6-hydroxyphenyl methylase / 3-demethylubiquinone-9 3-methyltransferase: BOQ57_10610.
6. 2-Polyprenyl-6-methoxyphenol <=> 2-Methoxy-6-all-trans-polyprenyl-1,4-benzoquinol. 2-Polyprenyl-6-methoxyphenol + Oxygen <=> 2-Methoxy-6-all-trans-polyprenyl-1,4-benzoquinol + H2O (R12658, EC 1.14.13.-). Catalysed by 2-octaprenyl-6-methoxyphenol hydroxylase: BOQ57_08410.
7. 2-Methoxy-6-all-trans-polyprenyl-1,4-benzoquinol <=> 5-Methoxy-2-methyl-3-(all-trans-polyprenyl)benzene-1,4-diol. S-Adenosyl-L-methionine + 2-Methoxy-6-all-trans-polyprenyl-1,4-benzoquinol <=> S-Adenosyl-L-homocysteine + 5-Methoxy-2-methyl-3-(all-trans-polyprenyl)benzene-1,4-diol (R09737, EC 2.1.1.201). Catalysed by demethylmenaquinone methyltransferase / 2-methoxy-6-polyprenyl-1,4-benzoquinol methylase: BOQ57_00260.
8. 5-Methoxy-2-methyl-3-(all-trans-polyprenyl)benzene-1,4-diol <=> 3-Demethylubiquinol. 5-Methoxy-2-methyl-3-(all-trans-polyprenyl)benzene-1,4-diol + Reduced acceptor + Oxygen <=> 3-Demethylubiquinol + Acceptor + H2O (R12067, EC 1.14.99.60). Catalysed by 3-demethoxyubiquinol 3-hydroxylase: ubiF (BOQ57_16605).
9. 3-Demethylubiquinol <=> Ubiquinol. S-Adenosyl-L-methionine + 3-Demethylubiquinol <=> S-Adenosyl-L-homocysteine + Ubiquinol (R12657, EC 2.1.1.64). Catalysed by 2-polyprenyl-6-hydroxyphenyl methylase / 3-demethylubiquinone-9 3-methyltransferase: BOQ57_10610.

Thiamine biosynthesis, prokaryotes, AIR (+ DXP/tyrosine) => TMP/TPP (module M00127, complete in this genome)
1. Sulfur-carrier protein <=> Adenylyl-[sulfur-carrier protein]. Sulfur-carrier protein + ATP <=> Adenylyl-[sulfur-carrier protein] + Diphosphate (R07459, EC 2.7.7.73). Catalysed by sulfur carrier protein ThiS adenylyltransferase: BOQ57_02125.
2. Adenylyl-[sulfur-carrier protein] <=> Thiocarboxy-[sulfur-carrier protein]. [Enzyme]-S-sulfanylcysteine + Adenylyl-[sulfur-carrier protein] + Reduced acceptor <=> AMP + Thiocarboxy-[sulfur-carrier protein] + [Enzyme]-cysteine + Acceptor (R07461, EC 2.8.1.4). Catalysed by tRNA uracil 4-sulfurtransferase: BOQ57_08245.
3. New starting compound: L-Tyrosine <=> Iminoglycine. L-Tyrosine + S-Adenosyl-L-methionine + Reduced acceptor <=> Iminoglycine + 4-Cresol + 5'-Deoxyadenosine + L-Methionine + Acceptor (R10246, EC 4.1.99.19). Catalysed by 2-iminoacetate synthase: BOQ57_02140.
4. 1-Deoxy-D-xylulose 5-phosphate + Iminoglycine + Thiocarboxy-[sulfur-carrier protein] <=> 2-[(2R,5Z)-2-Carboxy-4-methylthiazol-5(2H)-ylidene]ethyl phosphate. 1-Deoxy-D-xylulose 5-phosphate + Iminoglycine + Thiocarboxy-[sulfur-carrier protein] <=> 2-[(2R,5Z)-2-Carboxy-4-methylthiazol-5(2H)-ylidene]ethyl phosphate + Sulfur-carrier protein + 2 H2O (R10247, EC 2.8.1.10). Catalysed by thiazole synthase: BOQ57_02135.
5. 2-[(2R,5Z)-2-Carboxy-4-methylthiazol-5(2H)-ylidene]ethyl phosphate <=> 2-(2-Carboxy-4-methylthiazol-5-yl)ethyl phosphate. Reaction R09977. No gene is listed for this step.
6. New starting compound: Aminoimidazole ribotide <=> 4-Amino-2-methyl-5-(phosphooxymethyl)pyrimidine. Aminoimidazole ribotide + S-Adenosyl-L-methionine <=> 4-Amino-2-methyl-5-(phosphooxymethyl)pyrimidine + 5'-Deoxyadenosine + L-Methionine + Formate + CO (R03472, EC 4.1.99.17). Catalysed by phosphomethylpyrimidine synthase: BOQ57_02115.
7. 4-Amino-2-methyl-5-(phosphooxymethyl)pyrimidine <=> 4-Amino-5-hydroxymethyl-2-methylpyrimidine diphosphate. ATP + 4-Amino-2-methyl-5-(phosphooxymethyl)pyrimidine <=> ADP + 4-Amino-5-hydroxymethyl-2-methylpyrimidine diphosphate (R04509, EC 2.7.4.7). Catalysed by hydroxymethylpyrimidine kinase / phosphomethylpyrimidine kinase / thiamine-phosphate diphosphorylase: BOQ57_02120.
8. 4-Amino-5-hydroxymethyl-2-methylpyrimidine diphosphate + 2-(2-Carboxy-4-methylthiazol-5-yl)ethyl phosphate <=> Thiamin monophosphate. 4-Amino-5-hydroxymethyl-2-methylpyrimidine diphosphate + 2-(2-Carboxy-4-methylthiazol-5-yl)ethyl phosphate <=> Thiamin monophosphate + Diphosphate + CO2 (R10712, EC 2.5.1.3). Catalysed by hydroxymethylpyrimidine kinase / phosphomethylpyrimidine kinase / thiamine-phosphate diphosphorylase: BOQ57_02120.
9. Thiamin monophosphate <=> Thiamin diphosphate. ATP + Thiamin monophosphate <=> ADP + Thiamin diphosphate (R00617, EC 2.7.4.16). Catalysed by thiamine-monophosphate kinase: BOQ57_17030.

Deoxyribonucleotide biosynthesis, ADP/GDP/CDP/UDP => dATP/dGTP/dCTP/dUTP (module M00053, complete in this genome)
1. ADP <=> dADP. dADP + Thioredoxin disulfide + H2O <=> Thioredoxin + ADP (R02017, EC 1.17.4.1). Catalysed by ribonucleoside-diphosphate reductase alpha chain: BOQ57_04320, BOQ57_10600; ribonucleoside-diphosphate reductase beta chain: BOQ57_10595.
2. dADP <=> dATP. ATP + dADP <=> ADP + dATP (R01137, EC 2.7.4.6). Catalysed by nucleoside-diphosphate kinase: BOQ57_08605.
3. New starting compound: GDP <=> dGDP. dGDP + Thioredoxin disulfide + H2O <=> GDP + Thioredoxin (R02019, EC 1.17.4.1). Catalysed by ribonucleoside-diphosphate reductase alpha chain: BOQ57_04320, BOQ57_10600; ribonucleoside-diphosphate reductase beta chain: BOQ57_10595.
4. dGDP <=> dGTP. ATP + dGDP <=> ADP + dGTP (R01857, EC 2.7.4.6). Catalysed by nucleoside-diphosphate kinase: BOQ57_08605.
5. New starting compound: CDP <=> dCDP. dCDP + Thioredoxin disulfide + H2O <=> Thioredoxin + CDP (R02024, EC 1.17.4.1). Catalysed by ribonucleoside-diphosphate reductase alpha chain: BOQ57_04320, BOQ57_10600; ribonucleoside-diphosphate reductase beta chain: BOQ57_10595.
6. dCDP <=> dCTP. ATP + dCDP <=> ADP + dCTP (R02326, EC 2.7.4.6). Catalysed by nucleoside-diphosphate kinase: BOQ57_08605.
